Path2Models BMID000000141341: Ascorbate and aldarate metabolism
Organism: Bordetella parapertussis (strain 12822 / ATCC BAA-587 / NCTC 13253)
8 reactions and 10 genes.
The model assigns no subsystems; reactions are grouped by the KEGG pathway of their KEGG reaction, so a group may be only a fragment of its pathway. Arrows are two-way because the pipeline did not curate directions.

reaction | equation | compartment | EC | gene rule | PMID
MNXR5727_i: 2,5-dioxopentanoate:NADP+ 5-oxidoreductase | H2O + NADP(+) + 2,5-dioxopentanoate ⇌ 2 H(+) + 2-oxoglutarate + NADPH | intracellular | 1.2.1.-, 1.2.1.26, 1.2.1.3 | BPP0670 or BPP1323 or BPP2166 or BPP4173 or BPP4379 | -
MNXR60472_i: R07671 | ascorbate + Protein N(pi)-phospho-L-histidine ⇌ Protein histidine + L-ascorbate-6-phosphate | intracellular | 2.7.1.69 | BPP1966 | -
MNXR6097_i: R03277 | pyruvate + 2-hydroxy-3-oxopropanoate ⇌ 2-dehydro-3-deoxy-D-glucarate(2-) | intracellular | 4.1.2.20 | BPP2555 | -
MNXR2674_i: 5-Dehydro-4-deoxy-D-glucarate tartronate-semialdehyde-lyase | pyruvate + 2-hydroxy-3-oxopropanoate ⇌ 5-dehydro-4-deoxy-D-glucarate(2-) | intracellular | 4.1.2.20 | BPP2555 or MetaCyc_BPP2555_MONOMER | -
MNXR2675_i: D-Glucarate hydro-lyase | H2O + 5-dehydro-4-deoxy-D-glucarate(2-) ⇌ D-glucarate | intracellular | 4.2.1.40 | - | -
MNXR31570_i: D-Glucuronolactone:NAD+ oxidoreductase | 3 H(+) + NADH(2-) + D-glucarate ⇌ D-glucurono-6,3-lactone + 2 H2O + NAD(+) | intracellular | 1.2.1.3 | BPP0670 or BPP1323 or BPP2166 or BPP4173 or BPP4379 | -
MNXR24865_i: UDP-glucose:NAD+ 6-oxidoreductase | H2O + UDP-D-glucose(2-) + 2 NAD(+) ⇌ 3 H(+) + 2 NADH(2-) + UDP-alpha-D-glucuronate(3-) | intracellular | 1.1.1.22 | BPP4227 or MetaCyc_BPP4227_MONOMER | -
MNXR2498_i: galactarate hydro-lyase (5-dehydro-4-deoxy-D-glucarate-forming) | H2O + 5-dehydro-4-deoxy-D-glucarate(2-) ⇌ D-galactarate | intracellular | 4.2.1.42 | - | -